P3_A9 (Mvgnu/glyclact): Cell Wall/Membrane/Envelope Metabolism
Organism: an organism or community that the file does not name
5 reactions and 4 genes.
The model file names no subsystems; reactions are grouped by the subsystem or pathway that their identifiers have in BiGG, VMH, KEGG or MetaCyc, so a group may be only a fragment of its pathway.

1. UDP-N-acetylglucosamine diphosphorylase (UAGDP_1)
   N-Acetyl-D-glucosamine 1-phosphate + UTP + H+ -> Diphosphate + UDP-N-acetyl-D-glucosamine  (cytosol)
   Genes: IEIDKBMP_05883

2. UDP-N-acetylglucosamine 1-carboxyvinyltransferase (UAGCVT_1)
   Phosphoenolpyruvate + UDP-N-acetyl-D-glucosamine -> Phosphate + UDP-N-acetyl-3-O-(1-carboxyvinyl)-D-glucosamine  (cytosol)
   Genes: IEIDKBMP_05328

3. UDP-N-acetylglucosamine-N-acetylmuramyl-(pentapeptide)pyrophosphoryl-undecaprenol N-acetylglucosamine transferase (UAGPT2_1)
   Undecaprenyl-diphospho-N-acetylmuramoyl-L-alanyl-gamma-D-glutamyl-L-lysyl-D-alanyl-D-alanine + UDP-N-acetyl-D-glucosamine <-> Undecaprenyl-diphospho-N-acetylmuramoyl-(N-acetylglucosamine)-L-alanyl-gamma-D-glutamyl-L-lysyl-D-alanyl-D-alanine + UDP + H+  (cytosol)
   Genes: IEIDKBMP_04353

4. Diacylglycerol kinase (DAGK)
   ATP + 1,2-diacyl-sn-glycerol 3-phosphate (MRSA) -> ADP + H+ + Phosphatidic acid  (cytosol)
   Genes: IEIDKBMP_05545

5. Phosphatidate phosphatase (PAP)
   H2O + Phosphatidic acid -> 1,2-diacyl-sn-glycerol 3-phosphate (MRSA) + Phosphate  (cytosol)